Pentose phosphate pathway in an organism or community that the file does not name
Subsystem of SRR9222461.asm1 (Gibbons-Lab/2021_microbiome_course_data), a genome-scale metabolic model of an organism or community that the file does not name. It holds 13 reactions and 16 genes.
The model file names no subsystems; reactions are grouped by the subsystem or pathway that their identifiers have in BiGG, VMH, KEGG or MetaCyc, so a group may be only a fragment of its pathway.

reaction | equation | compartment | EC | gene rule | PMID
Glucose 6-phosphate dehydrogenase | D-Glucose 6-phosphate + Nicotinamide adenine dinucleotide phosphate <-> 6-phospho-D-glucono-1,5-lactone + H+ + Nicotinamide adenine dinucleotide phosphate - reduced | cytosol | 1.1.1.363, 1.1.1.49 | - | -
6-phosphogluconolactonase | 6-phospho-D-glucono-1,5-lactone + H2O -> 6-Phospho-D-gluconate + H+ | cytosol | 3.1.1.31 | k141_122_19 | -
6-phosphogluconate dehydratase | 6-Phospho-D-gluconate -> 2-Dehydro-3-deoxy-D-gluconate 6-phosphate + H2O | cytosol | 4.2.1.12 | k141_133_85 or k141_59_10 | -
2-dehydro-3-deoxy-phosphogluconate aldolase | 2-Dehydro-3-deoxy-D-gluconate 6-phosphate -> Glyceraldehyde 3-phosphate + Pyruvate | cytosol | 4.1.2.14, 4.1.2.55 | k141_106_72 | -
Transketolase | Alpha-D-Ribose 5-phosphate + D-Xylulose 5-phosphate <-> Glyceraldehyde 3-phosphate + Sedoheptulose 7-phosphate | cytosol | 2.2.1.1 | k141_122_21 or k141_122_22 or (k141_122_21 and k141_122_22) | -
Transketolase | D-Erythrose 4-phosphate + D-Xylulose 5-phosphate <-> D-Fructose 6-phosphate + Glyceraldehyde 3-phosphate | cytosol | 2.2.1.1 | k141_122_21 or k141_122_22 or (k141_122_21 and k141_122_22) | -
Phosphofructokinase (s7p) | ATP + Sedoheptulose 7-phosphate -> ADP + H+ + Sedoheptulose 1,7-bisphosphate | cytosol | 2.7.1.11 | k141_121_65 or k141_24_8 or k141_31_126 or (k141_24_8 and k141_31_126) | -
Sedoheptulose 1,7-bisphosphate D-glyceraldehyde-3-phosphate-lyase | Sedoheptulose 1,7-bisphosphate <-> Dihydroxyacetone phosphate + D-Erythrose 4-phosphate | cytosol | 4.1.2.13 | k141_80_101 | -
Sedoheptulose-bisphosphatase | H2O + Sedoheptulose 1,7-bisphosphate -> Phosphate + Sedoheptulose 7-phosphate | cytosol | 3.1.3.11, 3.1.3.37 | k141_121_10 | -
Glucose 6 phosphate isomerase | D-Glucose 6-phosphate <-> Beta D glucose 6 phosphate | cytosol | 5.1.3.15, 5.3.1.9 | k141_80_32 | -
PPM2_2 | 2-deoxy-alpha-D-ribose 1-phosphate -> 2-Deoxy-D-ribose 5-phosphate + 2 H+ | cytosol | - | k141_97_38 | -
Ribose-5-phosphate isomerase | Alpha-D-Ribose 5-phosphate <-> D-Ribulose 5-phosphate | cytosol | 5.3.1.6 | k141_139_17 or k141_80_80 | -
Ribulose 5-phosphate 3-epimerase | D-Ribulose 5-phosphate <-> D-Xylulose 5-phosphate | cytosol | 5.1.3.1 | k141_115_35 | -